blankName (QuantitativeBiology/ai-hackathon-humangem): Bile acid biosynthesis (part 2 of 2)
Organism: Homo sapiens
256 reactions and 94 genes.

reaction | equation | compartment | EC | gene rule | PMID
MAR01754 | ATP + CoA + tetraHCA → 25(R)TetraHCA-CoA + AMP + PPi | cytosol | 6.2.1.7 | SLC27A5 or SLC27A2 | 10479480, 10749848, 11980911
MAR01756 | 3,7,24THCA + ATP + CoA → 3,7,24THCA-CoA + AMP + PPi | cytosol | 6.2.1.7 | SLC27A5 or SLC27A2 | 10479480, 10749848, 11980911
MAR01760 | 25(R)TetraHCA-CoA → (24R,25R)3alpha,7alpha,12alpha,24-tetrahydroxy-5beta-cholestanoyl-CoA | peroxisome | 5.1.99.4 | AMACR | 7649182, 11060344, 10655068
MAR01761 | 3,7,24THCA-CoA → (24R,25R)3alpha,7alpha,24-trihydroxy-5beta-cholestanoyl-CoA | peroxisome | 5.1.99.4 | AMACR | 7649182, 11060344, 10655068
MAR01762: cholesterol,NADPH:oxygen oxidoreductase (5alpha,6alpha-epoxidizing) | cholesterol + H+ + NADPH + O2 → 27-hydroxycholesterol + H2O + NADP+ | mitochondria | 1.14.13.15 | CYP27A1 | 1708392
MAR01765: cholest-5-ene-3beta,26-diol,[NADPH---hemoprotein reductase]:oxygen oxidoreductase (7alpha-hydroxylating) | 27-hydroxycholesterol + H+ + NADPH + O2 → cholest-5-ene-3beta,7alpha,27-triol + H2O + NADP+ | cytosol | 1.14.13.100 | CYP7B1 | 10588945
MAR01766 | cholest-5-ene-3beta,7alpha,27-triol + NAD+ → 4-cholesten-7alpha,27-diol-3-one + H+ + NADH | cytosol | 1.1.1.181 | HSD3B7 | 12679481, 11067870
MAR01767 | 4-cholesten-7alpha,27-diol-3-one + H+ + NADPH + O2 → 4-cholesten-7alpha,12alpha,27-triol-3-one + H2O + NADP+ | cytosol | 1.14.13.95 | CYP8B1 | 10051404
MAR01768 | 4-cholesten-7alpha,12alpha,27-triol-3-one + H+ + NADPH → 5beta-cholestan-7alpha,12alpha,27-triol-3-one + NADP+ | cytosol | 1.3.1.3 | AKR1D1 | 7508385
MAR01770 | 5beta-cholestan-7alpha,12alpha,27-triol-3-one + H+ + NADPH → 5beta-cholestane-3alpha,7alpha,12alpha,26-tetrol + NADP+ | cytosol | 1.1.1.50 | AKR1C4 | 11158055
MAR01769 | 4-cholesten-7alpha,27-diol-3-one + H+ + NADPH → 5beta-cholestan-7alpha,27-diol-3-one + NADP+ | cytosol | 1.3.1.3 | AKR1D1 | 7508385
MAR01771 | 5beta-cholestan-7alpha,27-diol-3-one + H+ + NADPH → 5beta-cholestane-3alpha,7alpha,26-triol + NADP+ | cytosol | 1.1.1.50 | AKR1C4 | 11158055
MAR01684 | 3alpha,7alpha-dihydroxy-5beta-cholestan-26-al + H+ + NADH ⇌ 5beta-cholestane-3alpha,7alpha,26-triol + NAD+ | cytosol | 1.1.1.1 | ADHFE1 or ADH6 or ADH1A or ADH7 or ADH1B or ADH5 or ADH4 or ADH1C | 5487878, 6338006, 6379302
MAR03216 | cholest-5-ene-3beta,7alpha,27-triol + H+ + 2 NADPH + 2 O2 → 3 H2O + 2 NADP+ + 3beta,7alpha-dihydroxy-5-cholestenoate | cytosol | 2.1.1.13 | - | 9660774
MAR02938 | NADP+ + 3beta,7alpha-dihydroxy-5-cholestenoate ⇌ H+ + NADPH + 7alpha-hydroxy-3-oxo-4-cholestenoic acid | cytosol | - | - | 9660774
MAR01776 | cholesterol + H+ + NADPH + O2 → 25-hydroxycholesterol + H2O + NADP+ | endoplasmic reticulum | 1.14.99.38 | CH25H | 9852097
MAR01777: cholest-5-ene-3beta,25-diol,[NADPH---hemoprotein reductase]:oxygen oxidoreductase (7alpha-hydroxylating) | 25-hydroxycholesterol + H+ + NADPH + O2 → cholest-5-ene-3beta,7alpha,25-triol + H2O + NADP+ | endoplasmic reticulum | 1.14.13.100 | CYP7B1 | 10588945
MAR01778: cholest-5-ene-3beta,7alpha,25-triol:NAD+ 3-oxidoreductase | 7alpha,25-dihydroxy-4-cholesten-3-one + H+ + NADH ⇌ cholest-5-ene-3beta,7alpha,25-triol + NAD+ | endoplasmic reticulum | - | HSD3B7 | -
MAR01781 | cholesterol + H+ + NADPH + O2 → 20-hydroxycholesterol + H2O + NADP+ | endoplasmic reticulum | 1.14.99.38 | CH25H | 9852097
MAR01783 | 20-hydroxycholesterol + NAD+ → 7alpha-hydroxycholest-4-en-3-one + H+ + NADH | endoplasmic reticulum | 1.1.1.145, 5.3.3.1 | HSD3B1 or HSD3B2 | 11067870, 11454857, 10599696, 1401999
MAR01784: cholesterol 26-hydroxylase | cholesterol + H+ + NADPH + O2 → 26-hydroxycholesterol + H2O + NADP+ | mitochondria | 1.14.99.38 | CH25H | 9852097
MAR01790 | 26-hydroxycholesterol + NADP+ ⇌ 3beta-hydroxy-5-cholestenal + H+ + NADPH | mitochondria | 1.14.13.15 | CYP27A1 | 9660774
MAR01792 | 3beta-hydroxy-5-cholestenal + H2O + NADP+ ⇌ 3beta-hydroxy-5-cholestene-27-oate + 2 H+ + NADPH | mitochondria | 1.14.13.15 | CYP27A1 | 9660774
MAR01794 | 3beta-hydroxy-5-cholestene-27-oate + H+ + NADPH + O2 → 3beta,7alpha-dihydroxy-5-cholestenoate + H2O + NADP+ | mitochondria | 1.14.13.15 | CYP27A1 | 9660774
MAR01796 | 3beta,7alpha-dihydroxy-5-cholestenoate + NADP+ → 7alpha-hydroxy-3-oxo-4-cholestenoic acid + H+ + NADPH | mitochondria | 1.14.13.15 | CYP27A1 | 9660774
MAR01798: cholest-5-ene-3beta,26-diol,[NADPH---hemoprotein reductase]:oxygen oxidoreductase (7alpha-hydroxylating) | 26-hydroxycholesterol + H+ + NADPH + O2 → cholest-5-ene-3beta,7alpha,27-triol + H2O + NADP+ | mitochondria | 1.14.13.- | CYP2E1 or CYP27A1 | 11181760, 11067870, 11454857
MAR01800: cholest-5-ene-3beta,26-diol,[NADPH---hemoprotein reductase]:oxygen oxidoreductase (7alpha-hydroxylating) | cholest-5-ene-3beta,7alpha,27-triol + H+ + 2 NADPH + 2 O2 → 3beta,7alpha-dihydroxy-5-cholestenoate + 3 H2O + 2 NADP+ | mitochondria | 1.14.13.15 | CYP27A1 | 9660774
MAR03259 | 26-hydroxycholesterol + NAD+ ⇌ H+ + NADH + 7alpha-hydroxycholest-4-en-3-one | mitochondria | 3.5.1.14 | - | -
MAR02881: Steroid Delta-Isomerase | NAD+ + 20-hydroxycholesterol ⇌ H+ + NADH + 7alpha-hydroxycholest-4-en-3-one | mitochondria | 5.3.3.1 | HSD3B1 or HSD3B2 | 10599696, 11067870, 11454857, 1401999
MAR02895: 3Alpha-Hydroxysteroid 3-Dehydrogenase (Si-Specific) | 5beta-cholestane-3alpha,7alpha-diol + 2 NADP+ ⇌ 2 H+ + 2 NADPH + 7alpha-hydroxycholest-4-en-3-one | mitochondria | 1.1.1.50 | - | 11454857
MAR01785: cholesterol 26-hydroxylase | cholesterol + H+ + NADPH + O2 → 26-hydroxycholesterol + H2O + NADP+ | endoplasmic reticulum | 1.14.99.38 | CH25H | 9852097
MAR01787 | 26-hydroxycholesterol + NAD+ → 7alpha-hydroxycholest-4-en-3-one + H+ + NADH | endoplasmic reticulum | - | - | -
MAR01574: Oxysterol 7Alpha-Hydroxylase | 26-hydroxycholesterol + H+ + NADPH + O2 → H2O + NADP+ + cholest-5-ene-3beta,7alpha,27-triol | endoplasmic reticulum | - | CYP7B1 | -
MAR01786: cholesterol 26-hydroxylase | cholesterol + H+ + NADPH + O2 → 26-hydroxycholesterol + H2O + NADP+ | cytosol | 1.14.99.38 | CH25H | 9852097
MAR01797: cholest-5-ene-3beta,26-diol,[NADPH---hemoprotein reductase]:oxygen oxidoreductase (7alpha-hydroxylating) | 26-hydroxycholesterol + H+ + NADPH + O2 → cholest-5-ene-3beta,7alpha,27-triol + H2O + NADP+ | cytosol | 1.14.13.- | CYP2E1 or CYP27A1 | 11181760, 11067870, 11454857
MAR02936 | 26-hydroxycholesterol + NADP+ ⇌ H+ + NADPH + 3beta-hydroxy-5-cholestenal | cytosol | 5.3.3.1 | - | 9660774
MAR02939 | H2O + NADP+ + 3beta-hydroxy-5-cholestenal ⇌ 2 H+ + NADPH + 3beta-hydroxy-5-cholestene-27-oate | cytosol | 1.14.13.67 | - | 9660774
MAR02937 | H+ + NADPH + O2 + 3beta-hydroxy-5-cholestene-27-oate → H2O + NADP+ + 3beta,7alpha-dihydroxy-5-cholestenoate | cytosol | - | - | 9660774
MAR01810 | 5beta-cholestan-3alpha,7alpha,12alpha-triol + H+ + NADPH + O2 → 5beta-cholestane-3alpha,7alpha,12alpha,25-tetrol + H2O + NADP+ | endoplasmic reticulum | 1.14.13.67 | CYP3A4 | 11454857, 9931427, 10706592
MAR01811 | 5beta-cholestane-3alpha,7alpha,12alpha,25-tetrol + H+ + NADPH + O2 → 5beta-cholestane-3alpha,7alpha,12alpha,24s,25-pentol + H2O + NADP+ | endoplasmic reticulum | 1.14.13.15 | CYP27A1 | 11454857
MAR01813 | 3alpha,7alpha,12alpha,25-tetrahydroxy-5beta-cholestane-24-one + H+ + NADPH ⇌ 5beta-cholestane-3alpha,7alpha,12alpha,24s,25-pentol + NADP+ | endoplasmic reticulum | 1.1.1.- | HSD17B14 or HSD3B7 or DHRS2 or HTATIP2 or RDH10 or MDH1B or RDH12 or CBR4 or CTBP1 or RDH13 or BDH2 or HSD11B1L or SDR9C7 or SDR16C5 or HSD11B2 or SDR42E2 or SDR42E1 or WWOX or AKR1C1 or ADH5 or AKR1B10 or HSD17B11 or AKR1C4 or HSD17B8 or AKR1B15 or RDH14 | 9931427, 10706592
MAR01815 | 5beta-cholestane-3alpha,7alpha,12alpha,25-tetrol + H+ + NADPH + O2 → 5beta-cholestane-3alpha,7alpha,12alpha,23,25-pentol + H2O + NADP+ | endoplasmic reticulum | 1.14.13.67 | CYP3A4 | 10706592, 11454857, 9931427
MAR01817 | 5beta-cholestane-3alpha,7alpha,12alpha,25-tetrol + H+ + NADPH + O2 → 5beta-cholestane-3alpha,7alpha,12alpha,24r,25-pentol + H2O + NADP+ | endoplasmic reticulum | 1.14.13.67 | CYP3A4 | 11454857, 9931427, 10706592
MAR01819 | 5beta-cholestane-3alpha,7alpha,12alpha,25-tetrol + H+ + NADPH + O2 → 5beta-cholestane-3alpha,7alpha,12alpha,25,27-pentol + H2O + NADP+ | endoplasmic reticulum | 1.14.13.67 | CYP3A4 | 11454857, 9931427, 10706592
MAR01831 | cholate + H2O + NADP+ → 3alpha,12alpha-dihydroxy-5beta-cholanate + H+ + NADPH + O2 | endoplasmic reticulum | 1.14.13.17 | CYP7A1 | 12393855, 11344576
MAR01833 | 3alpha,12alpha-dihydroxy-5beta-cholanate + ATP + CoA → AMP + deoxycholoyl-CoA + PPi | endoplasmic reticulum | 6.2.1.7 | SLC27A5 or SLC27A2 | 6639941
MAR12188: UDP-Glucuronosyltransferase (UGT) ER (deoxycholic acid) | 3alpha,12alpha-dihydroxy-5beta-cholanate + UDP-glucuronate → UDP + Deoxycholic acid-24glucuronide, CDA-24G | endoplasmic reticulum | 2.4.1.17 | UGT2B7 or UGT2A1 | 23756265, 21995321
MAR12192: UDP-Glucuronosyltransferase (UGT) ER (deoxycholic acid) | 3alpha,12alpha-dihydroxy-5beta-cholanate + UDP-glucuronate → UDP + Deoxycholic acid-3glucuronide, CDA-3G | endoplasmic reticulum | 2.4.1.17 | UGT2B7 or UGT2A1 | 23756265, 21995321
MAR01837 | CoA + H+ + taurodeoxycholate ⇌ deoxycholoyl-CoA + taurine | peroxisome | 2.3.1.65 | BAAT | 11980911, 11980911, 10884298
MAR01842 | ATP + lithocholate + taurine → AMP + H+ + PPi + taurolithocholate | peroxisome | 6.2.1.-, 2.3.1.65 | BAAT | 11980911, 11980911
MAR01838: lithocholate,[reduced NADPH---hemoprotein reductase]:oxygen oxidoreductase (6alpha-hydroxylating) | 2 H+ + lithocholate + NADPH + O2 → H2O + hyodeoxycholate + NADP+ | cytosol | 1.14.13.97 | CYP3A4 | -
MAR12254: UDP-Glucuronosyltransferase (UGT) cytosolic (hyodeoxycholic acid) | hyodeoxycholate + UDP-glucuronate → H+ + UDP + Hyodeoxycholic acid-24glucuronide, HDCA-24G | cytosol | 2.4.1.17 | UGT2A3 or UGT2A1 or UGT1A3 | 10529008, 8244999, 21995321, 23756265
MAR12258: UDP-Glucuronosyltransferase (UGT) cytosolic (hyodeoxycholic acid) | hyodeoxycholate + UDP-glucuronate → H+ + UDP + Hyodeoxycholic acid-6glucuronide, HDCA-6G | cytosol | 2.4.1.17 | UGT2A3 or UGT2B4 or UGT2B7 or UGT2A1 | 10529008, 8244999, 23756265
MAR10121 | ATP + CoA + hyodeoxycholate → AMP + H+ + PPi + hyodeoxycholoyl-CoA | cytosol | 6.2.1.7 | - | -
MAR10122 | H2O + hyodeoxycholoyl-CoA → CoA + hyodeoxycholate | cytosol | - | - | -
MAR10124 | glycine + hyodeoxycholoyl-CoA → CoA + H+ + glycohyodeoxycholic acid | cytosol | - | - | -
MAR01839 | H+ + lithocholate + NADPH + O2 → 3alpha,12alpha-dihydroxy-5beta-cholanate + H2O + NADP+ | cytosol | 1.14.13.95 | CYP8B1 | 11980911
MAR01840 | H+ + lithocholate + NADPH + O2 → 3alpha,12alpha-dihydroxy-5beta-cholanate + H2O + NADP+ | endoplasmic reticulum | 1.14.13.95 | CYP8B1 | 11980911
MAR01844 | ATP + glycine + lithocholate → AMP + glycolithocholate + H+ + PPi | cytosol | 6.2.1.-, 2.3.1.65 | BAAT | 11980911, 11980911
MAR01846 | glycolithocholate + PAPS → H+ + PAP + sulfoglycolithocholate | cytosol | 2.8.2.14 | SULT2A1 | -
MAR01845 | ATP + glycine + lithocholate → AMP + glycolithocholate + H+ + PPi | peroxisome | 6.2.1.-, 2.3.1.65 | BAAT | 11980911, 11980911
MAR03908: L-Cysteine:oxygen oxidoreductase | cysteine + O2 → 3-sulfinoalanine + 2 H+ | cytosol | 1.13.11.20 | CDO1 | 7524679
MAR03910: 3-sulfino-L-alanine carboxy-lyase | 3-sulfinoalanine + 2 H+ → CO2 + hypotaurine | cytosol | 4.1.1.15, 4.1.1.29 | GAD1 or GAD2 or CSAD | 1516767, 6128735, 6956856
MAR08063 | 2 3-sulfinoalanine + 2 H+ + O2 → 2 L-cysteate | cytosol | - | - | -
MAR08065: 3-sulfo-L-alanine carboxy-lyase (taurine-forming) | H+ + L-cysteate → CO2 + taurine | cytosol | 4.1.1.15, 4.1.1.29 | GAD1 or GAD2 or CSAD | -
MAR04679: Cysteamine:oxygen oxidoreductase | cysteamine + O2 → H+ + hypotaurine | cytosol | 1.13.11.19 | ADO | 17153586, 17581819, 3657558
MAR08064 | 2 3-sulfinoalanine + 2 H+ + O2 → 2 L-cysteate | mitochondria | - | - | -
MAR01571: Cytochrome P450, Family 46, Subfamily A, Polypeptide 1 | cholesterol + H+ + NADPH + O2 → H2O + NADP+ + 24-hydroxycholesterol | endoplasmic reticulum | - | CYP46A1 | -
MAR01569: Oxysterol 7-Alpha-Hydroxylase | H+ + NADPH + O2 + 24-hydroxycholesterol → H2O + NADP+ + cholest-5-ene-3beta,7alpha,24(S)-triol | endoplasmic reticulum | 1.14.13.15 | CYP39A1 | -
MAR02860: Steroid Delta-Isomerase | NAD+ + 7alpha-hydroxycholesterol ⇌ 7alpha-hydroxycholest-4-en-3-one + H+ + NADH | cytosol | 5.3.3.1 | - | 10599696, 11067870, 11454857, 1401999
MAR01673: 7alpha-Hydroxy-5beta-cholestan-3-one:NADP+ delta4-oxidoreductase | 7alpha-hydroxycholest-4-en-3-one + H+ + NADPH → 7alpha-hydroxy-5beta-cholestan-3-one + NADP+ | cytosol | 1.3.1.3, 1.3.99.6 | AKR1D1 | 7508385
MAR01676: 3alpha,7alpha-Dihydroxy-5beta-cholestane:NADP+ oxidoreductase (B-specific) | 7alpha-hydroxy-5beta-cholestan-3-one + H+ + NADPH → 5beta-cholestane-3alpha,7alpha-diol + NADP+ | cytosol | 1.1.1.213, 1.1.1.50 | AKR1C2 or AKR1C1 or AKR1C3 or AKR1C4 | 1554355, 1591235, 3459552
MAR01681 | 5beta-cholestane-3alpha,7alpha-diol + H+ + NADPH + O2 → 5beta-cholestane-3alpha,7alpha,26-triol + H2O + NADP+ | cytosol | 1.14.13.15 | CYP27A1 | 1708392, 2019602, 9660774
MAR02935 | 5beta-cholestane-3alpha,7alpha-diol + H+ + NADPH + O2 → H2O + NADP+ + 5beta-cholestane-3alpha,7alpha,27-triol | cytosol | 1.1.1.1 | - | 11454857
MAR02883 | NAD+ + 5beta-cholestane-3alpha,7alpha,27-triol ⇌ 3alpha,7alpha-dihydroxy-5beta-cholestan-26-al + H+ + NADH | cytosol | 1.5.3.11 | - | 9660774
MAR01692: 3alpha,7alpha-Dihydroxy-5beta-cholestan-26-al:NAD+ oxidoreductase | 3alpha,7alpha-dihydroxy-5beta-cholestan-26-al + H2O + NAD+ ⇌ 3alpha,7alpha-dihydroxy-5beta-cholestanate + 2 H+ + NADH | cytosol | 1.2.1.3 | ALDH3A2 or ALDH2 or ALDH1B1 or ALDH9A1 or ALDH7A1 | 11182138, 8155713, 9538213
MAR01697: 3alpha,7alpha-dihydroxy-5beta-cholestanate:CoA ligase (AMP-forming) | 3alpha,7alpha-dihydroxy-5beta-cholestanate + ATP + CoA → 25(R)DHCA-CoA + AMP + PPi | cytosol | 6.2.1.28, 6.2.1.7 | SLC27A5 or SLC27A2 | 10479480, 10749848, 11980911
MAR02941: Propionyl Coenzyme A C2-Trimethyltridecanoyltransferase | 25(R)DHCA-CoA + CoA + O2 → chenodeoxycholoyl-CoA + H2O + propanoyl-CoA | cytosol | 2.3.1.154 | - | 10706581
MAR01718: chenodeoxycholoyl-CoA hydrolase | chenodeoxycholoyl-CoA + H2O → chenodiol + CoA + H+ | cytosol | 3.1.2.2 | ACOT7 or ACOT2 or BAAT or ACOT4 or ACOT1 or ACOT6 | 11673457, 11454857, 10944470, 10817395
MAR01726: chenodeoxycholate:CoA ligase (AMP-forming) | ATP + chenodiol + CoA → AMP + chenodeoxycholoyl-CoA + PPi | cytosol | 6.2.1.7 | SLC27A5 or SLC27A2 | 10749848, 10884298, 15026425, 438652, 6173037
MAR01722: 3alpha,7alpha-dihydroxy-5beta-cholanoyl-CoA:glycine N-choloyltransferase | chenodeoxycholoyl-CoA + glycine → CoA + glycochenodeoxycholate | cytosol | 2.3.1.65 | BAAT | 12810727, 6884990
MAR12239: Glycochenodeoxycholic acid sulfotransferase | glycochenodeoxycholate + PAPS → H+ + PAP + Glycochenodeoxycholic acid 3-sulfate | cytosol | 2.8.2.14 | SULT2A1 | 16949895, 19131563, 25210150
MAR01729 | chenodiol + PAPS → H+ + PAP + sulfochenodeoxycholate | cytosol | 2.8.2.14 | SULT2A1 | 19131563, 16949895
MAR01730 | H2O + sulfochenodeoxycholate → chenodiol + H+ + sulfate | cytosol | 3.1.6.2 | STS | 1606923, 10049998
MAR10448: Formation of 7-Ketolithocholate | chenodiol + H+ + NADPH + O2 → 2 H2O + NADP+ + 7-Ketolithocholate | cytosol | - | - | 11344576, 6631218
MAR10449: Formation of Ursodeoxycholate | H+ + NADPH + 7-Ketolithocholate → NADP+ + ursodeoxycholate | cytosol | - | - | 11344576, 6631218
MAR10450: Formation of Ursodeoxycholyl Coa | ATP + CoA + ursodeoxycholate → AMP + PPi + Ursodeoxycholyl Coenzyme A | cytosol | - | - | 11344576, 6631218
MAR10446: Formation of Glycoursodeoxycholate | glycine + Ursodeoxycholyl Coenzyme A → CoA + glycoursodeoxycholate | cytosol | - | BAAT | 11344576, 6631218
MAR10452: Transport of Bile Acid, Glycoursodeoxycholate, Active Transport | ATP [cytosol] + glycoursodeoxycholate [cytosol] + H2O [cytosol] → ADP [cytosol] + glycoursodeoxycholate [extracellular] + H+ [cytosol] + Pi [cytosol] | several | - | ABCB11 or ABCC3 or ABCC11 | 19498215
MAR12245: Glycoursodeoxycholic acid sulfotransferase | glycoursodeoxycholate + PAPS → H+ + PAP + Glycoursodeoxycholic acid 3-sulfate | cytosol | 2.8.2.14 | SULT2A1 | 16949895, 19131563, 25210150
MAR12305: Ursodeoxycholic acid sulfotransferase | PAPS + ursodeoxycholate → H+ + PAP + Ursodeoxycholic acid 3-sulfate | cytosol | 2.8.2.14 | SULT2A1 | 16949895, 19131563, 25210150
MAR10128 | ATP + CoA + ursodeoxycholate → AMP + PPi + ursodeoxycholoyl-CoA | cytosol | - | - | -
MAR10129 | H2O + ursodeoxycholoyl-CoA → CoA + H+ + ursodeoxycholate | cytosol | - | - | -
MAR10131 | glycine + ursodeoxycholoyl-CoA → CoA + glycoursodeoxycholate | cytosol | - | - | -
MAR12146: 3-dehydro-chenodehydroxycholic acid formation | chenodiol + H+ + NADPH + O2 → 2 H2O + NADP+ + 3-Dehydrochenodeoxychollyc acid; 7oxo-3alpha-hydroxy-5beta-cholan-24-oic acid | cytosol | 1.14.13.97 | CYP3A4 | 15708356, 17263554
MAR12174: UDP-Glucuronosyltransferase (UGT) cytosolic (chenodeoxycholic acid) | chenodiol + UDP-glucuronate → UDP + Chenodeoxycholic acid-24glucuronide, CDCA-24G | cytosol | 2.4.1.17 | UGT2A3 or UGT2A1 or UGT1A3 | 17058234, 23756265, 25210150
MAR12178: UDP-Glucuronosyltransferase (UGT) cytosolic (chenodeoxycholic acid) | chenodiol + UDP-glucuronate → UDP + Chenodeoxycholic acid-3glucuronide, CDCA-3G | cytosol | 2.4.1.17 | UGT2A3 or UGT2B7 or UGT2A1 | 17058234, 23756265, 25210150, 16749861, 10529008
MAR12183: Chenodeoxycholic acid 6alpha-hydroxylase | chenodiol + H+ + NADPH + O2 → H2O + NADP+ + Hyocholic acid; gamma-Muricholate | cytosol | 1.14.13.97 | CYP3A4 | 10216279, 17263554
MAR12246: UDP-Glucuronosyltransferase (UGT) cytosolic (hyocholic acid) | UDP-glucuronate + Hyocholic acid; gamma-Muricholate → UDP + Hyocholic acid-24glucuronide, HCA-24G | cytosol | 2.4.1.17 | UGT2A3 or UGT2B7 or UGT2A1 | 10529008, 8244999, 21995321, 23756265
MAR12250: UDP-Glucuronosyltransferase (UGT) cytosolic (hyocholic acid) | UDP-glucuronate + Hyocholic acid; gamma-Muricholate → UDP + Hyocholic acid-6glucuronide, HCA-6G | cytosol | 2.4.1.17 | UGT2B4 or UGT2B7 | 10529008, 8244999, 23756265
MAR02889 | 3alpha,7alpha-dihydroxy-5beta-cholestan-26-al + H2O + NADP+ ⇌ 3alpha,7alpha-dihydroxy-5beta-cholestanate + 2 H+ + NADPH | cytosol | 5.3.3.8 | - | 9660774
MAR01678: 3alpha,7alpha-Dihydroxy-5beta-cholestane:NAD+ oxidoreductase (B-specific) | 7alpha-hydroxy-5beta-cholestan-3-one + H+ + NADH → 5beta-cholestane-3alpha,7alpha-diol + NAD+ | cytosol | 1.1.1.50 | AKR1C4 | 1554355, 1591235, 3459552
MAR02950: Propionyl Coenzyme A C2-Trimethyltridecanoyltransferase | CoA + O2 + 25(R)DHCA-CoA ⇌ H2O + propanoyl-CoA + chenodeoxycholoyl-CoA | mitochondria | 2.3.1.154 | SCP2 | 10706581
MAR02940: Palmitoyl Coenzyme A Hydrolase | H2O + chenodeoxycholoyl-CoA ⇌ CoA + H+ + chenodiol | mitochondria | 3.1.2.2 | ACOT7 or ACOT2 | 10817395, 10944470, 11454857, 11673457
MAR03799 | H2O + propanoyl-CoA → CoA + H+ + propanoate | mitochondria | 3.1.2.2 | ACOT7 or ACOT2 or BAAT or ACOT4 or ACOT1 or ACOT6 or ACOT9 | 11013297, 11013297
MAR03217 | NADP+ + 5beta-cholestane-3alpha,7alpha,12alpha,24s,25-pentol ⇌ H+ + NADPH + 3alpha,7alpha,12alpha,25-tetrahydroxy-5beta-cholestane-24-one | cytosol | 1.11.1.7 | - | 10706592, 9931427
MAR03821: Aldehyde Dehydrogenase (NAD+) | 3alpha,7alpha,12alpha-trihydroxy-5beta-cholestanate + 2 H+ + NADH ⇌ H2O + NAD+ + 3alpha,7alpha,12alpha-trihydroxy-5beta-cholestan-27-al | endoplasmic reticulum | 1.2.1.3 | ALDH3A2 or ALDH3A1 | 1591235
MAR12158: 3-dehydro-lithocholic acid formation | H+ + lithocholate + NADPH + O2 → 2 H2O + NADP+ + 3-dehydro-Lithocholate | cytosol | 1.14.13.97 | CYP3A4 | 15708356, 17263554
MAR12168: UDP-Glucuronosyltransferase (UGT) (cholic acid) | cholate + UDP-glucuronate → UDP + Cholic acid-24glucuronide, CA-24G | endoplasmic reticulum | 2.4.1.17 | UGT2A1 | 10529008, 8244999, 21995321, 23756265
MAR12175: UDP-Glucuronosyltransferase (UGT) (chenodeoxycholic acid) | chenodiol + UDP-glucuronate → UDP + Chenodeoxycholic acid-24glucuronide, CDCA-24G | endoplasmic reticulum | 2.4.1.17 | UGT2A3 or UGT2A1 or UGT1A3 | 17058234, 23756265, 25210150
MAR12179: UDP-Glucuronosyltransferase (UGT) ER (chenodeoxycholic acid) | chenodiol + UDP-glucuronate → UDP + Chenodeoxycholic acid-3glucuronide, CDCA-3G | endoplasmic reticulum | 2.4.1.17 | UGT2A3 or UGT2B7 or UGT2A1 | 17058234, 23756265, 25210150, 16749861, 10529008
MAR12247: UDP-Glucuronosyltransferase (UGT) (hyocholic acid) | UDP-glucuronate + Hyocholic acid; gamma-Muricholate → UDP + Hyocholic acid-24glucuronide, HCA-24G | endoplasmic reticulum | 2.4.1.17 | UGT2A3 or UGT2B7 or UGT2A1 | 10529008, 8244999, 21995321, 23756265
MAR12251: UDP-Glucuronosyltransferase (UGT) ER (hyocholic acid) | UDP-glucuronate + Hyocholic acid; gamma-Muricholate → UDP + Hyocholic acid-6glucuronide, HCA-6G | endoplasmic reticulum | 2.4.1.17 | UGT2B4 or UGT2B7 | 10529008, 8244999, 23756265
MAR12255: UDP-Glucuronosyltransferase (UGT) (hyodeoxycholic acid) | UDP-glucuronate + hyodeoxycholate → H+ + UDP + Hyodeoxycholic acid-24glucuronide, HDCA-24G | endoplasmic reticulum | 2.4.1.17 | UGT2A3 or UGT2A1 or UGT1A3 | 10529008, 8244999, 21995321, 23756265
MAR12259: UDP-Glucuronosyltransferase (UGT) ER (hyodeoxycholic acid) | UDP-glucuronate + hyodeoxycholate → H+ + UDP + Hyodeoxycholic acid-6glucuronide, HDCA-6G | endoplasmic reticulum | 2.4.1.17 | UGT2A3 or UGT2B4 or UGT2B7 or UGT2A1 | 10529008, 8244999, 23756265
MAR12272: UDP-Glucuronosyltransferase (UGT) cytosolic (lithocholic acid) | lithocholate + UDP-glucuronate → UDP + Lithocholic acid-24glucuronide, CDCA-24G | cytosol | 2.4.1.17 | UGT2A3 or UGT2B7 or UGT2A1 or UGT1A3 | 17058234, 23756265, 25210150
MAR12273: UDP-Glucuronosyltransferase (UGT) ER (lithocholic acid) | lithocholate + UDP-glucuronate → UDP + Lithocholic acid-24glucuronide, CDCA-24G | endoplasmic reticulum | 2.4.1.17 | UGT2A3 or UGT2B7 or UGT2A1 or UGT1A3 | 17058234, 23756265, 25210150
MAR12276: UDP-Glucuronosyltransferase (UGT) cytosolic (lithocholic acid) | lithocholate + UDP-glucuronate → UDP + Lithocholic acid-3glucuronide, CDCA-3G | cytosol | 2.4.1.17 | UGT2A3 or UGT2B7 or UGT2A1 | 17058234, 23756265, 25210150, 16749861, 10529008, 21995321
MAR12277: UDP-Glucuronosyltransferase (UGT) ER (lithocholic acid) | lithocholate + UDP-glucuronate → UDP + Lithocholic acid-3glucuronide, CDCA-3G | endoplasmic reticulum | 2.4.1.17 | UGT2A3 or UGT2B7 or UGT2A1 | 17058234, 23756265, 25210150, 16749861, 10529008, 21995321
MAR12282: Lithocholic acid sulfotransferase | lithocholate + PAPS → H+ + PAP + Lithocholic acid 3-sulfate | cytosol | 2.8.2.14 | SULT2A1 | 16949895, 19131563, 25210150
MAR12293: Taurodeoxycholic acid sulfotransferase | PAPS + taurodeoxycholate → H+ + PAP + Taurodeoxycholic acid 3-sulfate | cytosol | 2.8.2.14 | SULT2A1 | 16949895, 19131563, 25210150
MAR10080 | ATP + CoA + alpha-muricholic acid → AMP + PPi + alpha-muricholoyl-CoA | cytosol | - | - | 17404808, 19498215
MAR10092 | H2O + alpha-muricholoyl-CoA → CoA + H+ + alpha-muricholic acid | cytosol | - | - | 12810727, 6884990
MAR10094 | ATP + CoA + beta-muricholic acid → AMP + PPi + beta-muricholoyl-CoA | cytosol | 6.2.1.7 | - | 12810727, 6884990
MAR10095 | H2O + beta-muricholoyl-CoA → CoA + H+ + beta-muricholic acid | cytosol | - | - | 12810727, 6884990
MAR10097 | ATP + CoA + omega-muricholic acid → AMP + PPi + omega-muricholoyl-CoA | cytosol | 6.2.1.7 | - | 12810727, 6884990
MAR10098 | H2O + omega-muricholoyl-CoA → CoA + H+ + omega-muricholic acid | cytosol | - | - | 12810727, 6884990
MAR10105 | ATP + CoA + hyocholic acid → AMP + PPi + hyocholoyl-CoA | cytosol | 6.2.1.7 | - | 12810727, 6884990
MAR10106 | H2O + hyocholoyl-CoA → CoA + H+ + hyocholic acid | cytosol | - | - | 12810727, 6884990
MAR10108 | glycine + hyocholoyl-CoA → CoA + H+ + glycohyocholic acid | cytosol | - | - | 12810727, 6884990
MAR10111 | ATP + CoA + dehydrocholic acid → AMP + PPi + dehydrocholoyl-CoA | cytosol | 6.2.1.7 | - | 12810727, 6884990
MAR10112 | H2O + dehydrocholoyl-CoA → CoA + H+ + dehydrocholic acid | cytosol | - | - | 12810727, 6884990
MAR10114 | glycine + dehydrocholoyl-CoA → CoA + H+ + glycodehydrocholic acid | cytosol | - | - | 12810727, 6884990